PENTOSE PHOSPHATE PATHWAY in an organism or community that the file does not name
Subsystem of reduced_model_S7 (LewisLabUCSD/iCHO3K), a genome-scale metabolic model of an organism or community that the file does not name. It holds 32 reactions and 30 genes.

reaction | equation | compartment | EC | gene rule | PMID
5DGLCNR: 5-dehydro-D-gluconate reductase | NADP+ + d-gluconate ⇌ H+ + NADPH + 5-dehydro-d-gluconate | cytosol | 1.1.1, 1.1.1.69 | - | -
GapFill-R01738 | NAD+ + d-gluconate ⇌ H+ + NADH + 5-dehydro-d-gluconate | cytosol | - | Akr1b1 or Akr1b8 | -
ARABR: arabinose reductase | H+ + NADPH + l-arabinose → NADP+ + l arabinitol c5h12o5 | cytosol | 1.1.1.2, 1.1.1.21 | Akr1b8 or Akr1b1 or LOC100757262 or LOC100758120 | -
ABTD: L-arabinitol 4-dehydrogenase | NAD+ + l arabinitol c5h12o5 ⇌ H+ + NADH + l-xylulose | cytosol | 1.1.1.12 | - | -
XYLUR: xylulose reductase | H+ + NADPH + l-xylulose ⇌ NADP+ + xylitol c5h12o5 | cytosol | 1.1.1.10 | Dcxr | -
HMR_4592: Xylitol:NADP+ Oxidoreductase | H+ + NADPH + aldehydo-d-xylose ⇌ NADP+ + xylitol c5h12o5 | cytosol | - | Akr1b1 or Akr1b8 or LOC100757262 or LOC100758120 | -
XYLTD_Dr: xylitol dehydrogenase (D-xyulose-forming) | NAD+ + xylitol c5h12o5 ⇌ H+ + NADH + d-xylulose | cytosol | - | - | -
BiGGRxn39: Gluconokinase | atp c10h12n5o13p3 [cytosol] + d-gluconate [cytosol] ⇌ H+ [cytosol] + adp c10h12n5o10p2 [cytosol] + 6-phospho-d-gluconate [endoplasmic reticulum] | several | - | Idnk or LOC103158792 | -
GNDer: phosphogluconate dehydrogenase, endoplasmic reticulum | 6-phospho-d-gluconate + NADP+ → co2 + NADPH + d-ribulose 5-phosphate(2-) | endoplasmic reticulum | 1.1.1.351, 1.1.1.44 | Pgd | -
r0249: D-Ribose-5-phosphate ketol-isomerase Pentose phosphate pathway EC:5.3.1.6 | alpha-d-ribose 5-phosphate ⇌ d-ribulose 5-phosphate(2-) | endoplasmic reticulum | 5.3.1.6 | LOC100763768 or Rpia or LOC100774704 | -
G6PDH1rer: glucose-6-phosphate dehydrogenase, endoplasmic reticulum | d-glucose 6-phosphate + NAD+ ⇌ H+ + 6-phospho-d-glucono-1,5-lactone + NADH | endoplasmic reticulum | - | H6pd or G6pd | -
G6PDH2rer: glucose 6-phosphate dehydrogenase, endoplasmic reticulum | d-glucose 6-phosphate + NADP+ ⇌ H+ + 6-phospho-d-glucono-1,5-lactone + NADPH | endoplasmic reticulum | - | H6pd or G6pd | -
PGLer: 6-phosphogluconolactonase, endoplasmic reticulum | h2o + 6-phospho-d-glucono-1,5-lactone → H+ + 6-phospho-d-gluconate | endoplasmic reticulum | 3.1.1.31 | H6pd | -
G6PDH2r: Glucose 6-Phosphate Dehydrogenase | 3 NADP+ + 3 d-glucose 6-phosphate → 3 H+ + 3 NADPH + 3 6-phospho-d-glucono-1,5-lactone | cytosol | 1.1.1.363, 1.1.1.49 | G6pd | -
PGL: 6-phosphogluconolactonase | h2o + 6-phospho-d-glucono-1,5-lactone → H+ + 6-phospho-d-gluconate | cytosol | 3.1.1.31 | Pgls | -
GAUGE-R10221 | NAD+ + 6-phospho-d-gluconate ⇌ NADH + co2 + d-ribulose 5-phosphate(2-) | cytosol | - | Pgd | -
RPE: ribulose 5-phosphate 3-epimerase | d-ribulose 5-phosphate(2-) ⇌ d-xylulose 5-phosphate(2-) | cytosol | 5.1.3.1 | Rpe | -
TKT1: transketolase | alpha-d-ribose 5-phosphate + d-xylulose 5-phosphate(2-) ⇌ glyceraldehyde 3-phosphate + sedoheptulose 7-phosphate | cytosol | 2.2.1.1 | Tktl1 or Tkt or Tktl2 | -
TALA: transaldolase | glyceraldehyde 3-phosphate + sedoheptulose 7-phosphate ⇌ d-fructose 6-phosphate + d-erythrose 4-phosphate | cytosol | 2.2.1.2 | Taldo1 or LOC100773203 | -
TKT2: transketolase | d-xylulose 5-phosphate(2-) + d-erythrose 4-phosphate ⇌ d-fructose 6-phosphate + glyceraldehyde 3-phosphate | cytosol | 2.2.1.1 | Tktl1 or Tkt or Tktl2 | -
RPI: ribose-5-phosphate isomerase | alpha-d-ribose 5-phosphate ⇌ d-ribulose 5-phosphate(2-) | cytosol | 5.3.1.6 | LOC100763768 or Rpia or LOC100774704 | -
GND: phosphogluconate dehydrogenase | NADP+ + 6-phospho-d-gluconate → co2 + NADPH + d-ribulose 5-phosphate(2-) | cytosol | 1.1.1.351, 1.1.1.44 | Pgd | -
GULN3D: L-gulonate 3-dehydrogenase | NAD+ + l-gulonate ⇌ H+ + NADH + 3-dehydro-l-gulonate | cytosol | 1.1.1.45 | Cryl1 | -
DGULND: dehydro-L-gulonate decarboxylase | H+ + 3-dehydro-l-gulonate → co2 + l-xylulose | cytosol | 4.1.1.34 | - | -
PPM: phosphopentomutase | alpha-d-ribose 1-phosphate ⇌ alpha-d-ribose 5-phosphate | cytosol | 5.4.2, 5.4.2.2, 5.4.2.7 | Pgm1 or Pgm2 | -
PRPPS: phosphoribosylpyrophosphate synthetase | atp c10h12n5o13p3 + alpha-d-ribose 5-phosphate ⇌ amp c10h12n5o7p + H+ + 5-phospho-alpha-d-ribose 1-diphosphate | cytosol | 2.7.6.1 | Prps2 or LOC100759137 or Prps1 or LOC100762070 | -
r0570: 2-Deoxy-D-ribose 1-phosphate 1,5-phosphomutase Pentose phosphate pathway EC:5.4.2.7 | 2-deoxy-d-ribose 1-phosphate ⇌ 2-deoxy-d-ribose 5-phosphate | cytosol | - | Pgm2 | -
DRPA: deoxyribose-phosphate aldolase | 2-deoxy-d-ribose 5-phosphate → acetaldehyde + glyceraldehyde 3-phosphate | cytosol | 4.1.2.4 | Dera | -
r0796: Ribitol:NAD+ 2-oxidoreductase Pentose and glucuronate interconversions EC:1.1.1.56 | H+ + NADH + d-ribose ⇌ NAD+ + ribitol | cytosol | 1.1.1.21 | - | -
GapFill-R01895 | NAD+ + ribitol ⇌ H+ + NADH + d-ribulose | cytosol | - | Sord | -
RBK_D: D-ribulokinase | atp c10h12n5o13p3 + d-ribulose → H+ + adp c10h12n5o10p2 + d-ribulose 5-phosphate(2-) | cytosol | - | Fggy | -
RE0124C: Gluconokinase | atp c10h12n5o13p3 + d-gluconate → H+ + adp c10h12n5o10p2 + 6-phospho-d-gluconate | cytosol | - | Idnk or LOC103158792 | -